Glutathione metabolism in Klebsiella michiganensis
Subsystem of 1134687.230 (emmamglass/ProbioticsAndWomensHealth), a genome-scale metabolic model of Klebsiella michiganensis. It holds 13 reactions and 21 genes.
The model file names no subsystems; reactions are grouped by the subsystem or pathway that their identifiers have in BiGG, VMH, KEGG or MetaCyc, so a group may be only a fragment of its pathway.
Identifiers like kll:BJF97_26965 are KEGG genes, often of other species, which seem to stand in for this genome's matching genes.

1. (5-Glutamyl)-peptide:amino-acid 5-glutamyltransferase (rxn11997_c), EC 2.3.2.2
   R-S-Glutathione + H2O <-> R-S-Cysteinylglycine + L-Glutamate  (cytosol)
   Genes: kll:BJF97_26965 or bph:Bphy_4543

2. Gamma-Glutamylcysteine Synthetase (rxn27893_c), EC 6.3.2.2
   ATP + L-Glutamate + L-Cysteine -> ADP + Phosphate + gamma-Glutamylcysteine + H+  (cytosol)
   Genes: kok:KONIH1_07635 or kox:KOX_00505 or fre:Franean1_2292

3. Glutathione Synthase (rxn27892_c), EC 6.3.2.3
   ATP + Glycine + gamma-Glutamylcysteine -> ADP + Phosphate + GSH + H+  (cytosol)
   Genes: kox:KOX_02675

4. Glutathione:L-Amino-Acid 5-Glutamyltransferase (rxn05952_c), EC 2.3.2.2
   L-Amino acid + GSH <-> (5-L-Glutamyl)-L-amino acid + Cys-Gly  (cytosol)
   Genes: kll:BJF97_26965 or bph:Bphy_4543

5. Glutathione Gamma-Glutamylaminopeptidase (rxn33431_c), EC 2.3.2.2, 3.4.19.13
   H2O + GSH <-> L-Glutamate + Cys-Gly  (cytosol)
   Genes: kll:BJF97_26965 or bph:Bphy_4543

6. L-cysteinylglycine dipeptidase (rxn32991_c), EC 3.4.11.1, 3.4.11.2, 3.4.11.23
   H2O + Cys-Gly <-> Glycine + L-Cysteine  (cytosol)
   Genes: kox:KOX_27325 or kok:KONIH1_15100 or byl:A4V09_06095 or koc:AB185_30670 or kox:KOX_16115 or kox:KOX_09335 or nur:ATY38_14835

7. Cytosol Aminopeptidase (rxn31689_c), EC 3.4.11.1, 3.4.11.2, 3.4.11.23
   H2O + R-S-Cysteinylglycine <-> R-S-Alanine + Glycine  (cytosol)
   Genes: kox:KOX_27325 or kok:KONIH1_15100 or byl:A4V09_06095 or koc:AB185_30670 or kox:KOX_16115 or kox:KOX_09335 or nur:ATY38_14835

8. GLUTATHIONE PEROXIDASE 6 (rxn33349_c), EC 1.11.1.9
   H2O2 + 2 GSH -> 2 H2O + Oxidized glutathione  (cytosol)
   Genes: kox:KOX_22885 or kok:KONIH1_15915

9. Glutathione Reductase (Nadph) (rxn32133_c), EC 1.6.4.2, 1.8.1.7
   NADPH + H+ + Oxidized glutathione <-> NADP + 2 GSH  (cytosol)
   Genes: koy:J415_13190 or koc:AB185_08575

10. gamma-L-Glutamyl-L-cysteinyl-glycine:spermidine ligase (ADP-forming) (rxn01403_c), EC 6.3.1.8, 6.3.1.9
   Spermidine + ATP + GSH -> Glutathionylspermidine + ADP + Phosphate + H+  (cytosol)
   Genes: hpit:NCTC13334_00926 or koc:AB185_10955

11. gamma-L-Glutamyl-L-cysteinyl-glycine:spermidine amidase (rxn01404_c), EC 3.5.1.-, 3.5.1.78
   H2O + Glutathionylspermidine <-> GSH + Spermidine  (cytosol)
   Genes: hpit:NCTC13334_00926 or koc:AB185_10955

12. Isocitrate Dehydrogenase (Nadp+) (rxn33806_c), EC 1.1.1.42
   NADP + Isocitrate -> NADPH + CO2 + 2-Oxoglutarate  (cytosol)
   Genes: kox:KOX_17560

13. S-adenosylmethioninamine:cadaverine 3-aminopropyltransferase (rxn12049_c), EC 2.5.1.16
   Cadaverine + S-Adenosylmethioninamine <-> Aminopropylcadaverine + H+ + 5-Methylthioadenosine  (cytosol)
   Genes: koc:AB185_31330

Genes: kok:KONIH1_07635, kox:KOX_00505, fre:Franean1_2292, kll:BJF97_26965, bph:Bphy_4543, kox:KOX_22885, kok:KONIH1_15915, kox:KOX_17560, kox:KOX_27325, kok:KONIH1_15100, byl:A4V09_06095, koc:AB185_30670, kox:KOX_16115, kox:KOX_09335, nur:ATY38_14835, hpit:NCTC13334_00926, koc:AB185_10955, koy:J415_13190, koc:AB185_08575, koc:AB185_31330, kox:KOX_02675